Exchange and demand reactions in an organism or community that the file does not name
Subsystem of YT_bin_6_pep (JianfengLiu1/Biohydrogen_GEMs_iMeta), a genome-scale metabolic model of an organism or community that the file does not name. It holds 143 reactions.

Boundary reactions, extracellular space, leaves the system: 2-3-dihydroxybenzoylserine trimer; 2 methylpropanoic acid; 4-Aminobutanoate; L-alanine-D-glutamate-meso-2,6-diaminoheptanedioate-D-alanine; Alpha L Arabinan; 3 Hydroxytetradecanoic acid; L Arabinitol; Acetaldehyde; N-Acetyl-L-glutamate; N-Acetyl-D-mannosamine; R Acetoin; D-Alanine; L-Alanine; AMP; N-Acetyl-D-glucosamine(anhydrous)N-Acetylmuramic acid; L-Arabinose; L-Arginine; L-Asparagine; L-Aspartate; Benzoate; Cellobiose; Cys Gly; Methanethiol; Choline; Chorismate; CMP; CO2; Carbon monoxide; Coenzyme A; L-Cysteine; Dextrin; Deoxyribose; DTMP; Fumarate; D-Glucose 6-phosphate; D-Galactose; D-Galacturonate; D-Glucose; L-Glutamine; L-Glutamate; Beta-1,3/1,4-glucan (Barley, n=4, Glc beta1->3,4 Glc); Beta-1,3/1,4-glucan (Barley, n=6, Glc beta1->3,4 Glc); Glycine; Glycerol 3-phosphate; GMP; Reduced glutathione; Guanine; Bicarbonate; L-Histidine; L-Homoserine; Hexanoate (n-C6:0); Hypoxanthine; L-Isoleucine; Iron bound extracellular staphyloferrin A; Iron bound extracellular staphyloferrin B; Isovalerate; Lactose; L-Leucine; Laminaribiose; L-Lysine; L-Malate; Maltose; Maltohexaose; Maltotriose; Melibiose; Methanol; D-Methionine; L-Methionine; Nicotinate; NMN; O2; Octadecenoate (n-C18:1); Octanoate (n-C8:0); Ornithine; L-Phenylalanine; (R)-Pantothenate; L-Proline; Putrescine; Raffinose; D-Ribose; Riboflavin C17H20N4O6; L-Serine; Spermidine; Staphyloferrin A; Staphyloferrin B; Succinate; D-Tagaturonate; L-tartrate; Taurine; Tagatose; Thiamin; L-Threonine; Thymine; Alpha,alpha'-Trehalose 6-phosphate; L-Tryptophan; L-Tyrosine; UDP-N-acetyl-3-O-(1-carboxyvinyl)-D-glucosamine; Undecaprenyl phosphate; UMP; Uracil; L-Valine; Xylotriose; D-Xylose; Xylobiose; GLCN; L-Inositol; D-Mannitol; Glycerol; Coniferol; Formate; D-Fructose; D-Mannose; Acetate; TRHL; Pyruvate; Methanamine; Oxalate; Sucrose; Xylan.

Boundary reactions, extracellular space, both ways: Calcium; Cadmium; Chloride; Co2+; Copper; Fe2+; Iron (Fe3+); H2O; Hydrogen sulfide; H+; Hydroxylamine; Potassium; Magnesium; Manganese; Sodium; Ammonium; Nickel; Nitrite; Nitrate; Phosphate; Sulfur; Sulfate; Zinc.

Boundary reactions, cytosol, leaves the system: Glycolaldehyde.